MetaCyc:L-tyrosine biosynthesis II in an organism or community that the file does not name
Subsystem of Model Exported from COBRA Toolbox (emilpaulitz/PCM), a genome-scale metabolic model of an organism or community that the file does not name. It holds 4 reactions and 4 genes.

- NADP+ + Arogenate => NADPH + CO2, carbon dioxide + L-Tyrosine in the chloroplast. L-arogenate:NADP+ oxidoreductase (EC 1.3.1.78), encoded by ATZin9_1G24460. Rhea 15417, 15418; KEGG R00733; MetaNetX MNXR106659.
- Chorismate <=> Prephenate in the chloroplast. Chorismate pyruvatemutase (EC 5.4.99.5), encoded by ATZin9_3G37990. Rhea 13897, 13898; KEGG R01715; MetaNetX MNXR153200.
- alpha-Ketoglutarate, 2-Oxoglutarate + Arogenate <=> Glutamate + Prephenate in the chloroplast. L-arogenate:2-oxoglutarate aminotransferase (EC 2.6.1.79), encoded by ATZin9_2G23190. Rhea 22880, 22881; KEGG R07276; MetaNetX MNXR149850.
- Oxaloacetate + Arogenate <=> Aspartate + Prephenate in the chloroplast. L-arogenate:2-oxoglutarate aminotransferase (EC 2.6.1.57, 2.6.1.78), encoded by At2g22250. Rhea 20445, 20446; KEGG R01731; MetaNetX MNXR147400. Imported from aragem model, gpr from Uniprot